A KEGG organism pathway
Organism: Acidovorax sp. DW039 (Prokaryotes > Bacteria > Betaproteobacteria > Acidovorax)
Derived from the reference map by orthology, which does not show that the pathway is active here.

Reactions
* Palmitoyl-CoA => Hexadecanoic acid. Palmitoyl-CoA + H2O <=> CoA + Hexadecanoic acid (R01274, EC 3.1.2.2, 3.1.2.-). Catalysed by acyl-CoA thioesterase I: ACDW_21570; acyl-CoA thioesterase: ACDW_07630.
* Stearoyl-CoA => Oleoyl-CoA. Stearoyl-CoA + 2 Ferrocytochrome b5 + Oxygen + 2 H+ <=> Oleoyl-CoA + 2 Ferricytochrome b5 + 2 H2O (R02222, EC 1.14.19.1). Catalysed by stearoyl-CoA desaturase (Delta-9 desaturase): ACDW_14210.
* Palmitoyl-CoA => Palmitoleoyl-CoA. Palmitoyl-CoA + 2 Ferrocytochrome b5 + Oxygen + 2 H+ <=> Palmitoleoyl-CoA + 2 Ferricytochrome b5 + 2 H2O (R12173, EC 1.14.19.1). Catalysed by stearoyl-CoA desaturase (Delta-9 desaturase): ACDW_14210.

The pathway described above: Biosynthesis of unsaturated fatty acids - Acidovorax sp. DW039
KEGG pathway aciq01040
Class: Metabolism > Lipid metabolism
